One subsystem of Path2Models BMID000000141531, a genome-scale metabolic model of Methylotenera sp. (strain 301): 1 reaction and 2 genes.
The model assigns no subsystems; reactions are grouped by the KEGG pathway of their KEGG reaction, so a group may be only a fragment of its pathway. Arrows are two-way because the pipeline did not curate directions.

1. dTDPglucose 4,6-hydro-lyase, EC 4.2.1.46
   H2O + dTDP-4-dehydro-6-deoxy-alpha-D-glucose <-> dTDP-alpha-D-glucose  (intracellular)
   Genes: M301_1519 or MetaCyc_GHRP_1557_MONOMER
   KEGG R06513

Genes: M301_1519, MetaCyc_GHRP_1557_MONOMER

Subsystem: Biosynthesis of vancomycin group antibiotics